One subsystem of SciMM904wyr1 (JBEI/jqmm), a genome-scale metabolic model of Saccharomyces cerevisiae S288C: 44 reactions and 35 genes.

- H2O + NAD+ + Phenylacetaldehyde -> 2 H+ + NADH + Phenylacetic acid in the cytosol. ALDD19x, encoded by ALD2 [YMR170C] or ALD3 [YMR169C].
- H2O + Indole-3-acetaldehyde + NAD+ -> 2 H+ + Indole-3-acetate + NADH in the mitochondrion. Aldehyde dehydrogenase  indole 3 acetaldehyde  NAD   mitochondrial (EC 1.2.1.3), encoded by ALD4 [YOR374W].
- H2O + Indole-3-acetaldehyde + NADP+ -> 2 H+ + Indole-3-acetate + NADPH in the mitochondrion. Aldehyde dehydrogenase  indole 3 acetaldehyde  NADP   mitochondrial (EC 1.2.1.5), encoded by ALD4 [YOR374W] or ALD5 [YER073W].
- H2O + 2-Phenylacetamide -> Ammonium + Phenylacetic acid in the cytosol. Amidase (EC 3.5.1.11, 3.5.1.4), encoded by AMD2 [YDR242W].
- H2O + Indole-3-acetamide -> Indole-3-acetate + Ammonium in the cytosol. Amidase (EC 3.5.1.4), encoded by AMD2 [YDR242W].
- 2 Hydrogen peroxide -> 2 H2O + O2 in the cytosol. Catalase (EC 1.11.1.21, 1.11.1.6), encoded by CTT1 [YGR088W].
- 2 Hydrogen peroxide -> 2 H2O + O2 in the peroxisome. Catalase A  peroxisomal (EC 1.11.1.21, 1.11.1.6), encoded by CTA1 [YDR256C].
- D-Erythrose 4-phosphate + H2O + Phosphoenolpyruvate -> 2-Dehydro-3-deoxy-D-arabino-heptonate 7-phosphate + Phosphate in the cytosol. 3-deoxy-D-arabino-heptulosonate 7-phosphate synthetase (EC 2.5.1.54), encoded by ARO4 [YBR249C] or ARO3 [YDR035W].
- 2-Dehydro-3-deoxy-D-arabino-heptonate 7-phosphate -> 3-Dehydroquinate + Phosphate in the cytosol. 3-dehydroquinate synthase (EC 4.2.3.4), encoded by ARO1 [YDR127W].
- 3-Dehydroquinate -> 3-Dehydroshikimate + H2O in the cytosol. 3-dehydroquinate dehydratase, irreversible (EC 4.2.1.10), encoded by ARO1 [YDR127W].
- 3-Dehydroshikimate + H+ + NADPH -> NADP+ + Shikimate in the cytosol. SHK3D, encoded by ARO1 [YDR127W].
- ATP + Shikimate -> ADP + H+ + Shikimate 5-phosphate in the cytosol. Shikimate kinase (EC 2.7.1.71), encoded by ARO1 [YDR127W].
- Phosphoenolpyruvate + Shikimate 5-phosphate -> 5-O-(1-Carboxyvinyl)-3-phosphoshikimate + Phosphate in the cytosol. PSCVTi, encoded by ARO1 [YDR127W].
- 5-O-(1-Carboxyvinyl)-3-phosphoshikimate -> chorismate + Phosphate in the cytosol. Chorismate synthase (EC 4.2.3.5), encoded by ARO2 [YGL148W].
- chorismate -> Prephenate in the cytosol. Chorismate mutase (EC 5.4.99.5), encoded by ARO7 [YPR060C].
- NAD+ + Prephenate -> 3-(4-Hydroxyphenyl)pyruvate + CO2 + NADH in the cytosol. Prephenate dehydrogenase (EC 1.3.1.12), no gene assigned.
- 3-(4-Hydroxyphenyl)pyruvate + O2 -> CO2 + Homogentisate in the cytosol. 4 Hydroxyphenylpyruvateoxygen oxidoreductase (EC 1.13.11.27), no gene assigned.
- Homogentisate + O2 -> 4-Maleylacetoacetate + H+ in the cytosol. Homogentisateoxygen 1 2 oxidoreductase  decyclizing (EC 1.13.11.5), no gene assigned.
- 4-Maleylacetoacetate -> 4-Fumarylacetoacetate in the cytosol. Maleylacetoacetate isomerase (EC 5.2.1.2), no gene assigned.
- 4-Fumarylacetoacetate + H2O -> Acetoacetate + Fumarate + H+ in the cytosol. Fumarylacetoacetase (EC 3.7.1.2), no gene assigned.
- 3-(4-Hydroxyphenyl)pyruvate + L-Glutamate -> 2-Oxoglutarate + L-Tyrosine in the cytosol. Tyrosine transaminase  irreversible (EC 2.6.1.1, 2.6.1.5, 2.6.1.57), encoded by ARO8 [YGL202W] or ARO9 [YHR137W] or AAT2 [YLR027C].
- 2-Oxoglutarate + L-Phenylalanine <-> L-Glutamate + Phenylpyruvate in the cytosol. Phenylalanine transaminase (EC 2.6.1.1, 2.6.1.5, 2.6.1.57), encoded by ARO9 [YHR137W] or ARO8 [YGL202W].
- 2-Oxoglutarate + L-Tryptophan <-> L-Glutamate + Indolepyruvate in the cytosol. Tryptophan transaminase (EC 2.6.1.27), encoded by ARO8 [YGL202W] or ARO9 [YHR137W].
- H+ + Indolepyruvate <-> CO2 + Indole-3-acetaldehyde in the cytosol. Indole 3 pyruvate decarboxylase (EC 4.1.1.43, 4.1.1.74), encoded by PDC5 [YLR134W] or PDC1 [YLR044C] or PDC6 [YGR087C] or ARO10 [YDR380W].
- H2O + Indole-3-acetaldehyde + NADP+ -> 2 H+ + Indole-3-acetate + NADPH in the cytosol. Aldehyde dehydrogenase  indole 3 acetaldehyde  NADP (EC 1.2.1.5), encoded by ALD6 [YPL061W].
- 10-Formyltetrahydrofolate + L-Tyrosine -> N-Formyl-L-tyrosine + H+ + 5,6,7,8-Tetrahydrofolate in the cytosol. L tyrosine N formyltransferase, encoded by DIT1 [YDR403W].
- 2 N-Formyl-L-tyrosine + H+ + NADPH -> N,N-bisformyl-dityrosine + NADP+ in the cytosol. N formyltyrosine oxidase, encoded by DIT2 [YDR402C] and NCP1 [YHR042W].
- NADP+ + Prephenate -> 3-(4-Hydroxyphenyl)pyruvate + CO2 + NADPH in the cytosol. Prephenate dehydrogenase  NADP (EC 1.3.1.13), encoded by TYR1 [YBR166C].
- H+ + Prephenate -> CO2 + H2O + Phenylpyruvate in the cytosol. Prephenate dehydratase (EC 4.2.1.51, 4.2.1.91), encoded by PHA2 [YNL316C].
- D-Erythrose 4-phosphate + H2O + Phosphoenolpyruvate -> 2-Dehydro-3-deoxy-D-arabino-heptonate 7-phosphate + Phosphate in the mitochondrion. 2 deoxy D arabino heptulosonate 7 phosphate synthetase  mitochondrial (EC 2.5.1.54), encoded by ARO3 [YDR035W].
- Acetyl-CoA + Spermine -> N1-Acetylspermine + CoA + H+ in the cytosol. Diamine transaminase (EC 2.3.1.57), no gene assigned.
- Acetyl-CoA + Spermidine -> N1-Acetylspermidine + CoA + H+ in the cytosol. Spermidine acetyltransferase (EC 2.3.1.57), no gene assigned.
- 3-(4-Hydroxyphenyl)pyruvate + L-Glutamate -> 2-Oxoglutarate + L-Tyrosine in the mitochondrion. Tyrosine transaminase  irreversible  mitochondrial (EC 2.6.1.1, 2.6.1.5, 2.6.1.57), encoded by AAT1 [YKL106W].
- 3-(4-Hydroxyphenyl)pyruvate + L-Glutamate -> 2-Oxoglutarate + L-Tyrosine in the peroxisome. Tyrosine transaminase  irreversible  peroxisomal (EC 2.6.1.1, 2.6.1.5, 2.6.1.57), encoded by AAT2 [YLR027C].
- 3-Hydroxyanthranilate + O2 -> 2-Amino-3-carboxymuconate semialdehyde + H+ in the cytosol. 3 hydroxyanthranilate 3 4 dioxygenase (EC 1.13.11.6), encoded by BNA1 [YJR025C].
- Anthranilate + 5-Phospho-alpha-D-ribose 1-diphosphate -> Diphosphate + N-(5-Phospho-D-ribosyl)anthranilate in the cytosol. Anthranilate phosphoribosyltransferase (EC 2.4.2.18), encoded by TRP4 [YDR354W].
- N-(5-Phospho-D-ribosyl)anthranilate -> 1-(2-Carboxyphenylamino)-1-deoxy-D-ribulose 5-phosphate in the cytosol. Phosphoribosylanthranilate isomerase (irreversible) (EC 5.3.1.24), encoded by TRP1 [YDR007W].
- 1-(2-Carboxyphenylamino)-1-deoxy-D-ribulose 5-phosphate + H+ -> C'-(3-Indolyl)-glycerol 3-phosphate + CO2 + H2O in the cytosol. Indole-3-glycerol-phosphate synthase (EC 4.1.1.48), encoded by TRP3 [YKL211C].
- C'-(3-Indolyl)-glycerol 3-phosphate + L-Serine -> Glyceraldehyde 3-phosphate + H2O + L-Tryptophan in the cytosol. Tryptophan synthase (indoleglycerol phosphate) (EC 4.2.1.20), encoded by TRP5 [YGL026C].
- O2 + L-Tryptophan -> L-Formylkynurenine in the cytosol. L Tryptophanoxygen 2 3 oxidoreductase  decyclizing (EC 1.13.11.11, 1.13.11.52), encoded by BNA2 [YJR078W].
- L-Formylkynurenine + H2O -> L-Kynurenine + Formate + H+ in the cytosol. N Formyl L kynurenine amidohydrolase (EC 3.5.1.9), encoded by BNA3 [YJL060W].
- L-Kynurenine + H2O -> L-Alanine + Anthranilate + H+ in the cytosol. Kynureninase (EC 3.7.1.3), encoded by BNA5 [YLR231C].
- L-Kynurenine + H+ + NADPH + O2 -> H2O + 3-Hydroxy-L-kynurenine + NADP+ in the cytosol. Kynurenine 3 monooxygenase (EC 1.14.13.9), encoded by BNA4 [YBL098W].
- H2O + 3-Hydroxy-L-kynurenine -> 3-Hydroxyanthranilate + L-Alanine in the cytosol. 3 Hydroxy L kynurenine hydrolase (EC 3.7.1.3), encoded by BNA5 [YLR231C].

Subsystem: Tyrosine, Tryptophan, and Phenylalanine Metabolism